iHD666_fixed (opencobra/m_model_collection): genome-scale metabolic model of an organism or community that the file does not name
File iHD666_fixed.xml in the GitHub repository opencobra/m_model_collection.

The model has 1373 reactions, 909 metabolites and 0 genes. Metabolites by compartment: cell 909.

Subsystems (reactions, genes):
- Reactions with no subsystem: 1373, 0

Biomass reaction GROWTH: 3.50075 Protein + 0.00212 GLYCOGEN + 0.40759 CHIT + 1.51453 13GLUCAN + 0.18259 RNA + 0.02836 DNA + 0.00428 TAGLY + 0.00131 DAGLY + 0.00115 MAGLY + 0.04153 ERGOST + 0.0083 ZYMST + 0.00147 CLm + 0.02457 PE + 0.01152 PC + 0.0028 LPE + 0.00089 LPC + 0.00029 PS + 0.05343 MGDG + 0.01218 DGDG + 0.21333 MNT + 0.08952 GL + 0.00015 COA + 0.00015 THF + 19 ATP => Biomass (1 g DW) + 19 ADP + 19 PI